One subsystem of AGORA2 Sarcina nov ERR1022421, a genome-scale metabolic model of Sarcina nov ERR1022421, version 2.01: 62 reactions and 59 genes.

1. 2,3-Cyclic UMP 3-nucleotidohydrolase, EC 3.1.4.16
   2,3-cyclic UMP(1-) + H2O → 3-UMP(2-) + H+  (cytosol)
   Genes: ERR1022421.contigs.RAST.CDS.5419 or ERR1022421.contigs.RAST.CDS.2327

2. 2,3-Cyclic CMP 3-nucleotidohydrolase, EC 3.1.4.16
   2,3-Cyclic CMP + H2O → 3-cmp + H+  (cytosol)
   Genes: ERR1022421.contigs.RAST.CDS.2327 or ERR1022421.contigs.RAST.CDS.5419

3. 2,3-Cyclic AMP 3-nucleotidohydrolase, EC 3.1.4.16
   2,3-Cyclic AMP + H2O → 3-AMP(2-) + H+  (cytosol)
   Genes: ERR1022421.contigs.RAST.CDS.2327 or ERR1022421.contigs.RAST.CDS.5419

4. 2,3-Cyclic GMP 3-nucleotidohydrolase, EC 3.1.4.16
   2,3-Cyclic GMP + H2O → 3-GMP + H+  (cytosol)
   Genes: ERR1022421.contigs.RAST.CDS.5419 or ERR1022421.contigs.RAST.CDS.2327

5. Adenylate Kinase, EC 2.7.4.3
   AMP + ATP ⇌ 2 ADP  (cytosol)
   Genes: ERR1022421.contigs.RAST.CDS.3425 or ERR1022421.contigs.RAST.CDS.4084

6. Adenylate Cyclase, EC 4.6.1.1
   ATP → 3,5-cyclic AMP(1-) + Diphosphate  (cytosol)
   Genes: (ERR1022421.contigs.RAST.CDS.5177 or ERR1022421.contigs.RAST.CDS.2152) or (ERR1022421.contigs.RAST.CDS.2152 or ERR1022421.contigs.RAST.CDS.5177)

7. ADPribose Diphosphatase, EC 3.6.1.13
   ADPribose + H2O → AMP + 2 H+ + alpha-D-Ribose 5-phosphate  (cytosol)
   Genes: ERR1022421.contigs.RAST.CDS.4238 or ERR1022421.contigs.RAST.CDS.5922 or ERR1022421.contigs.RAST.CDS.1037 or ERR1022421.contigs.RAST.CDS.4434

8. Adenylosuccinate Synthase, EC 6.3.4.4
   L-aspartate + GTP + IMP → N6-(1,2-Dicarboxyethyl)-AMP + GDP + 2 H+ + phosphate  (cytosol)
   Genes: ERR1022421.contigs.RAST.CDS.1952 or ERR1022421.contigs.RAST.CDS.2772

9. 3, 5-Bisphosphate Nucleotidase, EC 3.1.3.7, 3.1.3.97
   H2O + adenosine 3,5-bismonophosphate(4-) → AMP + phosphate  (cytosol)

10. ATPcytidine 5-Phosphotransferase, EC 2.7.1.213, 2.7.1.48
   ATP + Cytidine → ADP + CMP + H+  (cytosol)
   Genes: (ERR1022421.contigs.RAST.CDS.5800 or ERR1022421.contigs.RAST.CDS.3992) or (ERR1022421.contigs.RAST.CDS.5164 or ERR1022421.contigs.RAST.CDS.1935)

11. cytidine kinase (GTP), EC 2.7.1.213, 2.7.1.48
   Cytidine + GTP → CMP + GDP + H+  (cytosol)
   Genes: (ERR1022421.contigs.RAST.CDS.3992 or ERR1022421.contigs.RAST.CDS.5800) or (ERR1022421.contigs.RAST.CDS.5164 or ERR1022421.contigs.RAST.CDS.1935)

12. Cytidylate Kinase (CMP), EC 2.7.4.14, 2.7.4.25
   ATP + CMP ⇌ ADP + CDP  (cytosol)
   Genes: ERR1022421.contigs.RAST.CDS.2328 or ERR1022421.contigs.RAST.CDS.5964 or ERR1022421.contigs.RAST.CDS.755 or ERR1022421.contigs.RAST.CDS.3117 or ERR1022421.contigs.RAST.CDS.1226

13. Nucleoside-Diphosphate Kinase (ATP:CDP), EC 2.7.4.6
   ATP + CDP ⇌ ADP + CTP  (cytosol)
   Genes: ERR1022421.contigs.RAST.CDS.6313

14. ribonucleoside-triphosphate reductase (CTP), EC 1.17.4.2
   CTP + Reduced thioredoxin → dCTP + H2O + Oxidized thioredoxin  (cytosol)
   Genes: ERR1022421.contigs.RAST.CDS.3942 or ERR1022421.contigs.RAST.CDS.21

15. Nucleoside-Diphosphate Kinase (ATP:dCDP), EC 2.7.4.6
   ATP + dCDP ⇌ ADP + dCTP  (cytosol)
   Genes: ERR1022421.contigs.RAST.CDS.6313

16. Ribonucleoside-Diphosphate Reductase (CDP), EC 1.17.4.1
   CDP + Reduced thioredoxin → dCDP + H2O + Oxidized thioredoxin  (cytosol)
   Genes: ERR1022421.contigs.RAST.CDS.3452 or ERR1022421.contigs.RAST.CDS.3451

17. Cytidylate Kinase (dCMP), EC 2.7.4.13, 2.7.4.14, 2.7.4.25
   ATP + dCMP ⇌ ADP + dCDP  (cytosol)
   Genes: ERR1022421.contigs.RAST.CDS.1226 or ERR1022421.contigs.RAST.CDS.755 or ERR1022421.contigs.RAST.CDS.3117 or ERR1022421.contigs.RAST.CDS.5964 or ERR1022421.contigs.RAST.CDS.2328

18. Deoxyuridine Kinase (ATP:Deoxyuridine), EC 2.7.1.145, 2.7.1.21
   ATP + Deoxyuridine → ADP + dUMP + H+  (cytosol)
   Genes: ERR1022421.contigs.RAST.CDS.2146 or ERR1022421.contigs.RAST.CDS.4205

19. Thymidylate Synthase, EC 2.1.1.45
   dUMP + 5,10-Methylenetetrahydrofolate → 7,8-Dihydrofolate + dTMP  (cytosol)
   Genes: ERR1022421.contigs.RAST.CDS.3141 or ERR1022421.contigs.RAST.CDS.4635

20. DTMP Kinase, EC 2.7.4.12, 2.7.4.13, 2.7.4.9
   ATP + dTMP → ADP + dTDP  (cytosol)
   Genes: ERR1022421.contigs.RAST.CDS.3629 or ERR1022421.contigs.RAST.CDS.848

21. Nucleoside-Diphosphate Kinase (ATP:dTDP), EC 2.7.4.6
   ATP + dTDP ⇌ ADP + dTTP  (cytosol)
   Genes: ERR1022421.contigs.RAST.CDS.6313

22. Deoxyuridine Phosphorylase, EC 2.4.2.1, 2.4.2.2, 2.4.2.3, 2.4.2.4
   Deoxyuridine + phosphate ⇌ 2-Deoxy-D-ribose 1-phosphate + uracil  (cytosol)
   Genes: (ERR1022421.contigs.RAST.CDS.3960 or ERR1022421.contigs.RAST.CDS.1313 or ERR1022421.contigs.RAST.CDS.5569) or ERR1022421.contigs.RAST.CDS.5926

23. IMP Dehydrogenase, EC 1.1.1.205
   H2O + IMP + NAD+ → H+ + NADH + Xanthosine 5-phosphate  (cytosol)
   Genes: ERR1022421.contigs.RAST.CDS.669 or ERR1022421.contigs.RAST.CDS.3554

24. GMP Synthase, EC 6.3.5.2
   ATP + L-glutamine + H2O + Xanthosine 5-phosphate → AMP + L-glutamate + GMP + 2 H+ + Diphosphate  (cytosol)
   Genes: ERR1022421.contigs.RAST.CDS.3189 or ERR1022421.contigs.RAST.CDS.1381

25. Guanylate Kinase (GMP:ATP), EC 2.7.4.8
   ATP + GMP ⇌ ADP + GDP  (cytosol)
   Genes: ERR1022421.contigs.RAST.CDS.2254 or ERR1022421.contigs.RAST.CDS.6102

26. guanylate kinase (GMPdATP), EC 2.7.4.8
   dATP + GMP ⇌ dADP + GDP  (cytosol)
   Genes: ERR1022421.contigs.RAST.CDS.6102 or ERR1022421.contigs.RAST.CDS.2254

27. Nucleoside-Diphosphate Kinase (ATP:dADP), EC 2.7.4.6
   ATP + dADP ⇌ ADP + dATP  (cytosol)
   Genes: ERR1022421.contigs.RAST.CDS.6313

28. ATP:AMP Phosphotransferase Ec:2.7.4.11
   ATP + dAMP(2-) ⇌ ADP + dADP  (cytosol)
   Genes: ERR1022421.contigs.RAST.CDS.3425 or ERR1022421.contigs.RAST.CDS.4084

29. 5-Nucleotidase (GMP), EC 3.1.3.5
   GMP + H2O → Guanosine + phosphate  (cytosol)
   Genes: ERR1022421.contigs.RAST.CDS.2952

30. Guanosine ribohydrolase, EC 3.2.2.1
   Guanosine + H2O → Guanine + D-ribose  (cytosol)
   Genes: ERR1022421.contigs.RAST.CDS.2113 or ERR1022421.contigs.RAST.CDS.2112

31. 5-Nucleotidase (XMP), EC 3.1.3.5
   H2O + Xanthosine 5-phosphate → phosphate + xanthosine  (cytosol)
   Genes: ERR1022421.contigs.RAST.CDS.2952

32. Purine-Nucleoside Phosphorylase (Xanthosine), EC 2.4.2.-, 2.4.2.1
   phosphate + xanthosine ⇌ alpha-D-Ribose 1-phosphate + Xanthine  (cytosol)
   Genes: ERR1022421.contigs.RAST.CDS.5569 or ERR1022421.contigs.RAST.CDS.1313 or ERR1022421.contigs.RAST.CDS.3960

33. Purine-Nucleoside Phosphorylase (Adenosine), EC 2.4.2.1
   Adenosine + phosphate ⇌ Adenine + alpha-D-Ribose 1-phosphate  (cytosol)
   Genes: ERR1022421.contigs.RAST.CDS.1313 or ERR1022421.contigs.RAST.CDS.5569 or ERR1022421.contigs.RAST.CDS.3960

34. adenine deaminase, EC 3.5.4.2
   Adenine + H2O + H+ → Hypoxanthine + Ammonium  (cytosol)
   Genes: ERR1022421.contigs.RAST.CDS.2608

35. hypoxanthine dehydrogenase, EC 1.17.1.4
   H2O + Hypoxanthine + NAD+ → H+ + NADH + Xanthine  (cytosol)
   Genes: (ERR1022421.contigs.RAST.CDS.2817 or ERR1022421.contigs.RAST.CDS.2680 or ERR1022421.contigs.RAST.CDS.564 or ERR1022421.contigs.RAST.CDS.2681) or (ERR1022421.contigs.RAST.CDS.565 or ERR1022421.contigs.RAST.CDS.2683) or (ERR1022421.contigs.RAST.CDS.2817 or ERR1022421.contigs.RAST.CDS.2682 or ERR1022421.contigs.RAST.CDS.566)

36. Xanthosine hydrolase, EC 3.2.2.8
   H2O + xanthosine → D-ribose + Xanthine  (cytosol)
   Genes: ERR1022421.contigs.RAST.CDS.2112 or ERR1022421.contigs.RAST.CDS.2113

37. Inosine hydrolase, EC 3.2.2.8
   H2O + Inosine → Hypoxanthine + D-ribose  (cytosol)
   Genes: ERR1022421.contigs.RAST.CDS.2112 or ERR1022421.contigs.RAST.CDS.2113

38. Nucleoside-Diphosphate Kinase (ATP:GDP), EC 2.7.4.6
   ATP + GDP ⇌ ADP + GTP  (cytosol)
   Genes: ERR1022421.contigs.RAST.CDS.6313

39. Nucleoside-Diphosphate Kinase (ATP:UDP), EC 2.7.4.6
   ATP + UDP ⇌ ADP + UTP  (cytosol)
   Genes: ERR1022421.contigs.RAST.CDS.6313

40. CTP Synthase (NH3), EC 6.3.4.2
   ATP + Ammonium + UTP → ADP + CTP + 2 H+ + phosphate  (cytosol)
   Genes: ERR1022421.contigs.RAST.CDS.4201 or ERR1022421.contigs.RAST.CDS.1910

41. UTPcytidine 5-phosphotransferase, EC 2.7.1.48
   Cytidine + UTP → CMP + H+ + UDP  (cytosol)
   Genes: (ERR1022421.contigs.RAST.CDS.3992 or ERR1022421.contigs.RAST.CDS.5800) or (ERR1022421.contigs.RAST.CDS.1935 or ERR1022421.contigs.RAST.CDS.5164)

42. ribonucleoside-triphosphate reductase (UTP), EC 1.17.4.2
   Reduced thioredoxin + UTP → dUTP + H2O + Oxidized thioredoxin  (cytosol)
   Genes: ERR1022421.contigs.RAST.CDS.21 or ERR1022421.contigs.RAST.CDS.3942

43. Nucleoside-Diphosphate Kinase (ATP:dUDP), EC 2.7.4.6
   ATP + dUDP ⇌ ADP + dUTP  (cytosol)
   Genes: ERR1022421.contigs.RAST.CDS.6313

44. 5-Nucleotidase (AMP), EC 3.1.3.5
   AMP + H2O → Adenosine + phosphate  (cytosol)
   Genes: ERR1022421.contigs.RAST.CDS.2952

45. Ribonucleoside-Diphosphate Reductase (ADP), EC 1.17.4.1
   ADP + Reduced thioredoxin → dADP + H2O + Oxidized thioredoxin  (cytosol)
   Genes: ERR1022421.contigs.RAST.CDS.3452 or ERR1022421.contigs.RAST.CDS.3451

46. Ribonucleoside-Diphosphate Reductase (GDP), EC 1.17.4.1
   GDP + Reduced thioredoxin → dGDP + H2O + Oxidized thioredoxin  (cytosol)
   Genes: ERR1022421.contigs.RAST.CDS.3452 or ERR1022421.contigs.RAST.CDS.3451

47. Deoxyguanylate Kinase (dGMP:ATP), EC 2.7.4.12, 2.7.4.13, 2.7.4.8
   ATP + dGMP ⇌ ADP + dGDP  (cytosol)
   Genes: ERR1022421.contigs.RAST.CDS.6102 or ERR1022421.contigs.RAST.CDS.2254

48. Nucleoside-Diphosphate Kinase (ATP:dGDP), EC 2.7.4.6
   ATP + dGDP ⇌ ADP + dGTP  (cytosol)
   Genes: ERR1022421.contigs.RAST.CDS.6313

49. Nucleoside triphosphate tripolyhydrolase, EC 3.1.5.1
   dGTP + H2O → Deoxyguanosine + triphosphate(5-)  (cytosol)
   Genes: ERR1022421.contigs.RAST.CDS.1447

50. ATP:Deoxyguanosine 5-Phosphotransferase, EC 2.7.1.113
   ATP + Deoxyguanosine → ADP + dGMP + H+  (cytosol)
   Genes: ERR1022421.contigs.RAST.CDS.5310 and ERR1022421.contigs.RAST.CDS.5310

51. 5-Nucleotidase (dGMP), EC 3.1.3.5, 3.1.3.89
   dGMP + H2O → Deoxyguanosine + phosphate  (cytosol)
   Genes: ERR1022421.contigs.RAST.CDS.2952

52. adenylate kinase (Inorganic triphosphate), EC 2.7.4.3
   AMP + triphosphate(5-) ⇌ ADP + Diphosphate  (cytosol)
   Genes: ERR1022421.contigs.RAST.CDS.3425 or ERR1022421.contigs.RAST.CDS.4084

53. Ribonucleoside-Diphosphate Reductase (UDP), EC 1.17.4.1
   Reduced thioredoxin + UDP → dUDP + H2O + Oxidized thioredoxin  (cytosol)
   Genes: ERR1022421.contigs.RAST.CDS.3452 or ERR1022421.contigs.RAST.CDS.3451

54. ribonucleoside-triphosphate reductase (ATP), EC 1.17.4.2
   ATP + Reduced thioredoxin → dATP + H2O + Oxidized thioredoxin  (cytosol)
   Genes: ERR1022421.contigs.RAST.CDS.3942 or ERR1022421.contigs.RAST.CDS.21

55. ribonucleoside-triphosphate reductase (GTP), EC 1.17.4.2
   GTP + Reduced thioredoxin → dGTP + H2O + Oxidized thioredoxin  (cytosol)
   Genes: ERR1022421.contigs.RAST.CDS.3942 or ERR1022421.contigs.RAST.CDS.21

56. Thymidine Kinase (ATP:Thymidine), EC 2.7.1.145, 2.7.1.21
   ATP + Thymidine → ADP + dTMP + H+  (cytosol)
   Genes: ERR1022421.contigs.RAST.CDS.2146 or ERR1022421.contigs.RAST.CDS.4205

57. uridylate kinase (UMP), EC 2.7.4.22
   ATP + UMP → ADP + UDP  (cytosol)

58. ITPcytidine 5-phosphotransferase, EC 2.7.4.14
   Cytidine + ITP(3-) → CMP + H+ + IDP(3-)  (cytosol)
   Genes: ERR1022421.contigs.RAST.CDS.5964 or ERR1022421.contigs.RAST.CDS.2328 or ERR1022421.contigs.RAST.CDS.1226 or ERR1022421.contigs.RAST.CDS.3117 or ERR1022421.contigs.RAST.CDS.755

59. Nucleoside-Diphosphate Kinase (ATP:IDP), EC 2.7.4.6
   ATP + IDP(3-) ⇌ ADP + ITP(3-)  (cytosol)
   Genes: ERR1022421.contigs.RAST.CDS.6313

60. Deoxyadenosine Deaminase, EC 3.5.4.4
   2-deoxyadenosine + H2O + H+ → Deoxyinosine + Ammonium  (cytosol)
   Genes: ERR1022421.contigs.RAST.CDS.6289

61. Deoxyadenosine Kinase, EC 2.7.1.145, 2.7.1.74, 2.7.1.76
   ATP + 2-deoxyadenosine → ADP + dAMP(2-) + H+  (cytosol)
   Genes: ERR1022421.contigs.RAST.CDS.5310 and ERR1022421.contigs.RAST.CDS.5310

62. 5-Nucleotidase (dAMP), EC 3.1.3.5, 3.1.3.89
   dAMP(2-) + H2O → 2-deoxyadenosine + phosphate  (cytosol)
   Genes: ERR1022421.contigs.RAST.CDS.2952

Subsystem: Nucleotide interconversion